A KEGG organism pathway
Organism: Wolbachia endosymbiont of Drosophila mauritiana (Prokaryotes > Bacteria > Alphaproteobacteria > Wolbachia)
Projected from a reference pathway through KEGG orthologs, so not all of it need apply to this organism.

Reaction sequence 1 (genes listed for only part of it)
Step 1: GTP => 2,5-Diamino-6-(5-phospho-D-ribosylamino)pyrimidin-4(3H)-one. GTP + 4 H2O <=> Formate + 2,5-Diamino-6-(5-phospho-D-ribosylamino)pyrimidin-4(3H)-one + 2 Orthophosphate (R00425, EC 3.5.4.25). Catalysed by GTP cyclohydrolase II: EJB00_02325.
Step 2: 2,5-Diamino-6-(5-phospho-D-ribosylamino)pyrimidin-4(3H)-one => 5-Amino-6-(5'-phosphoribosylamino)uracil. 2,5-Diamino-6-(5-phospho-D-ribosylamino)pyrimidin-4(3H)-one + H2O <=> 5-Amino-6-(5'-phosphoribosylamino)uracil + Ammonia (R03459, EC 3.5.4.26). Catalysed by diaminohydroxyphosphoribosylaminopyrimidine deaminase / 5-amino-6-(5-phosphoribosylamino)uracil reductase: ribD (EJB00_06025).
Step 3: 5-Amino-6-(5'-phosphoribosylamino)uracil => 5-Amino-6-(5'-phospho-D-ribitylamino)uracil. 5-Amino-6-(5'-phospho-D-ribitylamino)uracil + NADP+ <=> 5-Amino-6-(5'-phosphoribosylamino)uracil + NADPH + H+ (R03458, EC 1.1.1.193). Catalysed by diaminohydroxyphosphoribosylaminopyrimidine deaminase / 5-amino-6-(5-phosphoribosylamino)uracil reductase: ribD.
Step 4: 5-Amino-6-(5'-phospho-D-ribitylamino)uracil => 5-Amino-6-(1-D-ribitylamino)uracil. Reaction R07280. No gene is listed for this step.
Step 5: New starting compound: D-Ribulose 5-phosphate => L-3,4-Dihydroxybutan-2-one 4-phosphate. D-Ribulose 5-phosphate <=> L-3,4-Dihydroxybutan-2-one 4-phosphate + Formate (R07281, EC 4.1.99.12). Catalysed by 3,4-dihydroxy 2-butanone 4-phosphate synthase: ribB (EJB00_01705).
Step 6: 5-Amino-6-(1-D-ribitylamino)uracil + L-3,4-Dihydroxybutan-2-one 4-phosphate => 6,7-Dimethyl-8-(D-ribityl)lumazine. 5-Amino-6-(1-D-ribitylamino)uracil + L-3,4-Dihydroxybutan-2-one 4-phosphate <=> 6,7-Dimethyl-8-(D-ribityl)lumazine + 2 H2O + Orthophosphate (R04457, EC 2.5.1.78). Catalysed by 6,7-dimethyl-8-ribityllumazine synthase: EJB00_03825.
Step 7: 6,7-Dimethyl-8-(D-ribityl)lumazine => Riboflavin. 2 6,7-Dimethyl-8-(D-ribityl)lumazine <=> Riboflavin + 5-Amino-6-(1-D-ribitylamino)uracil (R00066, EC 2.5.1.9). Catalysed by riboflavin synthase: EJB00_01395.
Step 8: Riboflavin => FMN. ATP + Riboflavin <=> ADP + FMN (R00549, EC 2.7.1.26). Catalysed by riboflavin kinase / FMN adenylyltransferase: ribF (EJB00_04380).
Step 9: FMN => FAD. ATP + FMN <=> Diphosphate + FAD (R00161, EC 2.7.7.2). Catalysed by riboflavin kinase / FMN adenylyltransferase: ribF.

Further reactions
* Dimethylallyl phosphate + Reduced FMN => Prenylated FMNH2. Dimethylallyl phosphate + Reduced FMN <=> Prenylated FMNH2 + Orthophosphate (R11225, EC 2.5.1.129). Catalysed by flavin prenyltransferase: EJB00_05705.

Name of this pathway: Riboflavin metabolism - Wolbachia endosymbiont of Drosophila mauritiana
KEGG pathway wdm00740
Class: Metabolism > Metabolism of cofactors and vitamins
